# Metabolic pathways - Kribbella sp. CA-293567 (part 3 of 5)
KEGG pathway kri01100
Organism: Kribbella sp. CA-293567 (Prokaryotes > Bacteria > Actinomycetota > Kribbella)
Derived from the reference map by orthology, which does not show that the pathway is active here.
Only part of this genome's gene assignments is listed here.

Tryptophan biosynthesis, chorismate => tryptophan (module M00023, partly present)
(3) N-(5-Phospho-D-ribosyl)anthranilate <=> 1-(2-Carboxyphenylamino)-1-deoxy-D-ribulose 5-phosphate (R03509, EC 5.3.1.24). Catalysed by phosphoribosyl isomerase A: priA.
(4) 1-(2-Carboxyphenylamino)-1-deoxy-D-ribulose 5-phosphate <=> Indoleglycerol phosphate. 1-(2-Carboxyphenylamino)-1-deoxy-D-ribulose 5-phosphate <=> Indoleglycerol phosphate + CO2 + H2O (R03508, EC 4.1.1.48). Catalysed by indole-3-glycerol phosphate synthase: trpC (OX958_20750).
(5) Indoleglycerol phosphate <=> L-Tryptophan. L-Serine + Indoleglycerol phosphate <=> L-Tryptophan + D-Glyceraldehyde 3-phosphate + H2O (R02722, EC 4.2.1.20). Catalysed by tryptophan synthase alpha chain: trpA (OX958_20740); tryptophan synthase beta chain: OX958_05905.

Phenylalanine biosynthesis, chorismate => phenylpyruvate => phenylalanine (module M00024, partly present)
(1) Chorismate <=> Prephenate (R01715, EC 5.4.99.5). Catalysed by chorismate mutase: aroH (OX958_17340).
(2) Prephenate <=> Phenylpyruvate. Prephenate <=> Phenylpyruvate + H2O + CO2 (R01373, EC 4.2.1.51). Catalysed by prephenate dehydratase: OX958_25120.
(3) Phenylpyruvate <=> L-Phenylalanine. L-Phenylalanine + 2-Oxoglutarate <=> Phenylpyruvate + L-Glutamate (R00694, EC 2.6.1.1, 2.6.1.9). Catalysed by aspartate aminotransferase: OX958_05915; histidinol-phosphate aminotransferase: hisC, OX958_21490.

Methionine degradation (module M00035, partly present)
(1) L-Methionine <=> S-Adenosyl-L-methionine. Orthophosphate + Diphosphate + S-Adenosyl-L-methionine <=> ATP + L-Methionine + H2O (R00177, EC 2.5.1.6). Catalysed by S-adenosylmethionine synthetase: metK (OX958_14985).
(2) S-Adenosyl-L-methionine <=> S-Adenosyl-L-homocysteine. S-Adenosyl-L-methionine + DNA cytosine <=> S-Adenosyl-L-homocysteine + 5-Methylcytosine in DNA (R04858, EC 2.1.1.37). Catalysed by DNA (cytosine-5)-methyltransferase 1: OX958_13710, OX958_28065.
(3) S-Adenosyl-L-homocysteine <=> L-Homocysteine. S-Adenosyl-L-homocysteine + H2O <=> Adenosine + L-Homocysteine (R00192, EC 3.13.2.1). Catalysed by adenosylhomocysteinase: ahcY (OX958_28865).
(4) L-Serine + L-Homocysteine <=> L-Cystathionine. Reaction R01290.

Pyrimidine ribonucleotide biosynthesis, UMP => UDP/UTP,CDP/CTP (module M00052, partly present)
(1) UMP <=> UDP. ATP + UMP <=> ADP + UDP (R00158, EC 2.7.4.22). Catalysed by uridylate kinase: pyrH (OX958_13140), pyrH (OX958_18340).
(2) UDP <=> UTP. ATP + UDP <=> ADP + UTP (R00156, EC 2.7.4.6). Catalysed by nucleoside-diphosphate kinase: ndk.
(3) UTP <=> CTP. Reaction R00571 or R00573.
(4) CTP <=> CDP. ATP + CDP <=> ADP + CTP (R00570, EC 2.7.4.6). Catalysed by nucleoside-diphosphate kinase: ndk.

Threonine biosynthesis, aspartate => homoserine => threonine (module M00018, partly present)
(1) L-Aspartate <=> 4-Phospho-L-aspartate. Reaction R00480.
(2) 4-Phospho-L-aspartate <=> L-Aspartate 4-semialdehyde. Reaction R02291 (OX958_24690), as in step 2 of module M00016.
(3) L-Aspartate 4-semialdehyde <=> L-Homoserine. Reaction R01773 or R01775.
(4) L-Homoserine <=> O-Phospho-L-homoserine. ATP + L-Homoserine <=> ADP + O-Phospho-L-homoserine (R01771, EC 2.7.1.39). Catalysed by homoserine kinase: thrB (OX958_11480).
(5) O-Phospho-L-homoserine <=> L-Threonine. O-Phospho-L-homoserine + H2O <=> L-Threonine + Orthophosphate (R01466, EC 4.2.3.1). Catalysed by threonine synthase: thrC (OX958_11475), thrC (OX958_30360).

Isoleucine biosynthesis, pyruvate => 2-oxobutanoate (module M00535, partly present)
(1) Pyruvate <=> (R)-2-Methylmalate. Reaction R07399.
(2) (R)-2-Methylmalate <=> 2-Methylmaleate. (R)-2-Methylmalate <=> 2-Methylmaleate + H2O (R03896, EC 4.2.1.35). Catalysed by 3-isopropylmalate/(R)-2-methylmalate dehydratase large subunit: leuC; 3-isopropylmalate/(R)-2-methylmalate dehydratase small subunit: leuD.
(3) 2-Methylmaleate <=> D-erythro-3-Methylmalate. 2-Methylmaleate + H2O <=> D-erythro-3-Methylmalate (R03898, EC 4.2.1.35). Catalysed by 3-isopropylmalate/(R)-2-methylmalate dehydratase large subunit: leuC; 3-isopropylmalate/(R)-2-methylmalate dehydratase small subunit: leuD.
(4) D-erythro-3-Methylmalate <=> 2-Oxobutanoate. 2-Oxobutanoate + CO2 + NADH + H+ <=> D-erythro-3-Methylmalate + NAD+ (R00994, EC 1.1.1.85). Catalysed by 3-isopropylmalate dehydrogenase: OX958_12360.

Pantothenate biosynthesis, 2-oxoisovalerate/spermine => pantothenate (module M00913, partly present)
(1) 3-Methyl-2-oxobutanoic acid <=> 2-Dehydropantoate. 5,10-Methylenetetrahydrofolate + 3-Methyl-2-oxobutanoic acid + H2O <=> Tetrahydrofolate + 2-Dehydropantoate (R01226, EC 2.1.2.11). Catalysed by 3-methyl-2-oxobutanoate hydroxymethyltransferase: panB (OX958_22960).
(2) 2-Dehydropantoate <=> (R)-Pantoate. Reaction R02472.
(3) New starting compound: Spermine <=> 3-Aminopropanal. Reaction R09076.
(4) 3-Aminopropanal <=> beta-Alanine. 3-Aminopropanal + NAD+ + H2O <=> beta-Alanine + NADH + H+ (R00904, EC 1.2.1.3). Catalysed by aldehyde dehydrogenase (NAD+): OX958_29580.
(5) (R)-Pantoate + beta-Alanine <=> Pantothenate. ATP + (R)-Pantoate + beta-Alanine <=> AMP + Diphosphate + Pantothenate (R02473, EC 6.3.2.1). Catalysed by pantoate--beta-alanine ligase: panC (OX958_04735).

Thiamine salvage pathway, HMP/HET => TMP (module M00899, partly present)
(1) 5-(2-Hydroxyethyl)-4-methylthiazole <=> 4-Methyl-5-(2-phosphooxyethyl)thiazole. Reaction R04448.
(2) New starting compound: 4-Amino-5-hydroxymethyl-2-methylpyrimidine <=> 4-Amino-2-methyl-5-(phosphooxymethyl)pyrimidine. ATP + 4-Amino-5-hydroxymethyl-2-methylpyrimidine <=> ADP + 4-Amino-2-methyl-5-(phosphooxymethyl)pyrimidine (R03471, EC 2.7.1.49). Catalysed by hydroxymethylpyrimidine/phosphomethylpyrimidine kinase: thiD.
(3) 4-Amino-2-methyl-5-(phosphooxymethyl)pyrimidine <=> 4-Amino-5-hydroxymethyl-2-methylpyrimidine diphosphate. Reaction R04509 (thiD), as in step 7 of module M00895.
(4) 4-Amino-5-hydroxymethyl-2-methylpyrimidine diphosphate + 4-Methyl-5-(2-phosphooxyethyl)thiazole <=> Thiamin monophosphate. 4-Amino-5-hydroxymethyl-2-methylpyrimidine diphosphate + 4-Methyl-5-(2-phosphooxyethyl)thiazole <=> Diphosphate + Thiamin monophosphate (R03223, EC 2.5.1.3). Catalysed by thiamine-phosphate pyrophosphorylase: thiE.

Ergothioneine biosynthesis, bacteria, histidine => ergothioneine (module M01062, partly present)
(1) L-Glutamate + L-Cysteine <=> gamma-L-Glutamyl-L-cysteine. Reaction R00894.
(2) New starting compound: L-Histidine <=> Hercynine. L-Histidine + 3 S-Adenosyl-L-methionine + H+ <=> Hercynine + 3 S-Adenosyl-L-homocysteine (R01169, EC 2.1.1.44). Catalysed by L-histidine Nalpha-methyltransferase: egtD (OX958_10735).
(3) gamma-L-Glutamyl-L-cysteine + Hercynine <=> gamma-L-Glutamyl-S-(hercyn-2-yl)-L-cysteine S-oxide. Hercynine + gamma-L-Glutamyl-L-cysteine + Oxygen <=> gamma-L-Glutamyl-S-(hercyn-2-yl)-L-cysteine S-oxide + H2O (R11013, EC 1.14.99.50). Catalysed by gamma-glutamyl hercynylcysteine S-oxide synthase: egtB (OX958_10725).
(4) gamma-L-Glutamyl-S-(hercyn-2-yl)-L-cysteine S-oxide <=> S-(Hercyn-2-yl)-L-cysteine S-oxide. gamma-L-Glutamyl-S-(hercyn-2-yl)-L-cysteine S-oxide + H2O <=> S-(Hercyn-2-yl)-L-cysteine S-oxide + L-Glutamate (R11021, EC 3.5.1.118). Catalysed by gamma-glutamyl hercynylcysteine S-oxide hydrolase: egtC (OX958_10730).
(5) S-(Hercyn-2-yl)-L-cysteine S-oxide <=> Ergothioneine. Reaction R11023.

Glycogen degradation, glycogen => glucose-6P (module M00855, partly present)
(1) Starch <=> D-Glucose 1-phosphate. Starch + Orthophosphate <=> Amylose + D-Glucose 1-phosphate (R02111, EC 2.4.1.1). Catalysed by glycogen phosphorylase: glgP (OX958_12005); 4-alpha-glucanotransferase: malQ (OX958_25440).
(2) D-Glucose 1-phosphate <=> D-Glucose 6-phosphate (R08639, EC 5.4.2.2). Catalysed by phosphoglucomutase: pgm.

Guanine ribonucleotide degradation, GMP => Urate (module M00959, partly present)
(1) GMP <=> Guanosine. GMP + H2O <=> Guanosine + Orthophosphate (R01227, EC 3.1.3.5). Catalysed by 5'/3'-nucleotidase: OX958_20425.
(2) Guanosine <=> Guanine. Guanosine + Orthophosphate <=> Guanine + alpha-D-Ribose 1-phosphate (R02147, EC 2.4.2.1). Catalysed by purine-nucleoside phosphorylase: deoD; purine-nucleoside/S-methyl-5'-thioadenosine phosphorylase / adenosine deaminase: pgeF.
(3) Guanine <=> Xanthine. Reaction R01676.
(4) Xanthine <=> Urate. Reaction R02103 or R02107.

dTDP-D-Fuc4NAc biosynthesis, Glc-1P => dTDP-D-Fuc4NAc (module M01025, partly present)
(1) D-Glucose 1-phosphate <=> dTDP-glucose. dTTP + D-Glucose 1-phosphate <=> Diphosphate + dTDP-glucose (R02328, EC 2.7.7.24). Catalysed by glucose-1-phosphate thymidylyltransferase: rfbA (OX958_34445).
(2) dTDP-glucose <=> dTDP-4-oxo-6-deoxy-D-glucose. Reaction R06513.
(3) dTDP-4-oxo-6-deoxy-D-glucose <=> dTDP-4-amino-4,6-dideoxy-D-galactose. dTDP-4-amino-4,6-dideoxy-D-galactose + 2-Oxoglutarate <=> dTDP-4-oxo-6-deoxy-D-glucose + L-Glutamate (R04438, EC 2.6.1.59). Catalysed by dTDP-4-amino-4,6-dideoxygalactose transaminase: rffA (OX958_33970).
(4) dTDP-4-amino-4,6-dideoxy-D-galactose <=> dTDP-4-acetamido-4,6-dideoxy-alpha-D-galactose. Reaction R10142.

Further reactions
  Acetyl-[acyl-carrier protein] + Malonyl-[acyl-carrier protein] <=> Acetoacetyl-[acp]. Acetyl-[acyl-carrier protein] + Malonyl-[acyl-carrier protein] <=> Acetoacetyl-[acp] + CO2 + Acyl-carrier protein (R04355, EC 2.3.1.179). Catalysed by 3-oxoacyl-[acyl-carrier-protein] synthase II: OX958_23215.
  Acetoacetyl-[acp] <=> (3R)-3-Hydroxybutanoyl-[acyl-carrier protein]. (3R)-3-Hydroxybutanoyl-[acyl-carrier protein] + NADP+ <=> Acetoacetyl-[acp] + NADPH + H+ (R04533, EC 1.1.1.100). Catalysed by 3-oxoacyl-[acyl-carrier protein] reductase: OX958_18010, fabG (OX958_25500).
  But-2-enoyl-[acyl-carrier protein] <=> Butyryl-[acp]. Butyryl-[acp] + NAD+ <=> But-2-enoyl-[acyl-carrier protein] + NADH + H+ (R04429, EC 1.3.1.9). Catalysed by enoyl-[acyl-carrier protein] reductase / trans-2-enoyl-CoA reductase (NAD+): fabV (OX958_11610).
  Butyryl-[acp] + Malonyl-[acyl-carrier protein] <=> 3-Oxohexanoyl-[acp]. Butyryl-[acp] + Malonyl-[acyl-carrier protein] <=> 3-Oxohexanoyl-[acp] + CO2 + Acyl-carrier protein (R04952, EC 2.3.1.179). Catalysed by 3-oxoacyl-[acyl-carrier-protein] synthase II: OX958_23215.
  3-Oxohexanoyl-[acp] <=> (3R)-3-Hydroxyhexanoyl-[acyl-carrier protein]. (3R)-3-Hydroxyhexanoyl-[acyl-carrier protein] + NADP+ <=> 3-Oxohexanoyl-[acp] + NADPH + H+ (R04953, EC 1.1.1.100). Catalysed by 3-oxoacyl-[acyl-carrier protein] reductase: OX958_18010, fabG.
  trans-Hex-2-enoyl-[acp] <=> Hexanoyl-[acp]. Hexanoyl-[acp] + NAD+ <=> trans-Hex-2-enoyl-[acp] + NADH + H+ (R04955, EC 1.3.1.9). Catalysed by enoyl-[acyl-carrier protein] reductase / trans-2-enoyl-CoA reductase (NAD+): fabV.
  Hexanoyl-[acp] + Malonyl-[acyl-carrier protein] <=> 3-Oxooctanoyl-[acp]. Hexanoyl-[acp] + Malonyl-[acyl-carrier protein] <=> 3-Oxooctanoyl-[acp] + CO2 + Acyl-carrier protein (R04957, EC 2.3.1.179). Catalysed by 3-oxoacyl-[acyl-carrier-protein] synthase II: OX958_23215.
  3-Oxooctanoyl-[acp] <=> (3R)-3-Hydroxyoctanoyl-[acyl-carrier protein]. (3R)-3-Hydroxyoctanoyl-[acyl-carrier protein] + NADP+ <=> 3-Oxooctanoyl-[acp] + NADPH + H+ (R04536, EC 1.1.1.100). Catalysed by 3-oxoacyl-[acyl-carrier protein] reductase: OX958_18010, fabG.
  trans-Oct-2-enoyl-[acp] <=> Octanoyl-[acp]. Octanoyl-[acp] + NAD+ <=> trans-Oct-2-enoyl-[acp] + NADH + H+ (R04958, EC 1.3.1.9). Catalysed by enoyl-[acyl-carrier protein] reductase / trans-2-enoyl-CoA reductase (NAD+): fabV.
  Octanoyl-[acp] + Malonyl-[acyl-carrier protein] <=> 3-Oxodecanoyl-[acp]. Octanoyl-[acp] + Malonyl-[acyl-carrier protein] <=> 3-Oxodecanoyl-[acp] + CO2 + Acyl-carrier protein (R04960, EC 2.3.1.179). Catalysed by 3-oxoacyl-[acyl-carrier-protein] synthase II: OX958_23215.
  3-Oxodecanoyl-[acp] <=> (3R)-3-Hydroxydecanoyl-[acyl-carrier protein]. (3R)-3-Hydroxydecanoyl-[acyl-carrier protein] + NADP+ <=> 3-Oxodecanoyl-[acp] + NADPH (R04534, EC 1.1.1.100). Catalysed by 3-oxoacyl-[acyl-carrier protein] reductase: OX958_18010, fabG.
  trans-Dec-2-enoyl-[acp] <=> Decanoyl-[acp]. Decanoyl-[acp] + NAD+ <=> trans-Dec-2-enoyl-[acp] + NADH + H+ (R04961, EC 1.3.1.9). Catalysed by enoyl-[acyl-carrier protein] reductase / trans-2-enoyl-CoA reductase (NAD+): fabV.
  Decanoyl-[acp] + Malonyl-[acyl-carrier protein] <=> 3-Oxododecanoyl-[acp]. Decanoyl-[acp] + Malonyl-[acyl-carrier protein] <=> 3-Oxododecanoyl-[acp] + CO2 + Acyl-carrier protein (R04963, EC 2.3.1.179). Catalysed by 3-oxoacyl-[acyl-carrier-protein] synthase II: OX958_23215.
  3-Oxododecanoyl-[acp] <=> (3R)-3-Hydroxydodecanoyl-[acyl-carrier protein]. (3R)-3-Hydroxydodecanoyl-[acyl-carrier protein] + NADP+ <=> 3-Oxododecanoyl-[acp] + NADPH + H+ (R04964, EC 1.1.1.100). Catalysed by 3-oxoacyl-[acyl-carrier protein] reductase: OX958_18010, fabG.
  trans-Dodec-2-enoyl-[acp] <=> Dodecanoyl-[acyl-carrier protein]. Dodecanoyl-[acyl-carrier protein] + NAD+ <=> trans-Dodec-2-enoyl-[acp] + NADH + H+ (R04724, EC 1.3.1.9). Catalysed by enoyl-[acyl-carrier protein] reductase / trans-2-enoyl-CoA reductase (NAD+): fabV.
  Dodecanoyl-[acyl-carrier protein] + Malonyl-[acyl-carrier protein] <=> 3-Oxotetradecanoyl-[acp]. Dodecanoyl-[acyl-carrier protein] + Malonyl-[acyl-carrier protein] <=> 3-Oxotetradecanoyl-[acp] + CO2 + Acyl-carrier protein (R04726, EC 2.3.1.179). Catalysed by 3-oxoacyl-[acyl-carrier-protein] synthase II: OX958_23215.
  3-Oxotetradecanoyl-[acp] <=> (3R)-3-Hydroxytetradecanoyl-[acyl-carrier protein]. (3R)-3-Hydroxytetradecanoyl-[acyl-carrier protein] + NADP+ <=> 3-Oxotetradecanoyl-[acp] + NADPH + H+ (R04566, EC 1.1.1.100). Catalysed by 3-oxoacyl-[acyl-carrier protein] reductase: OX958_18010, fabG.
  trans-Tetradec-2-enoyl-[acp] <=> Tetradecanoyl-[acp]. Tetradecanoyl-[acp] + NAD+ <=> trans-Tetradec-2-enoyl-[acp] + NADH + H+ (R04966, EC 1.3.1.9). Catalysed by enoyl-[acyl-carrier protein] reductase / trans-2-enoyl-CoA reductase (NAD+): fabV.
  Tetradecanoyl-[acp] + Malonyl-[acyl-carrier protein] <=> 3-Oxohexadecanoyl-[acp]. Tetradecanoyl-[acp] + Malonyl-[acyl-carrier protein] <=> 3-Oxohexadecanoyl-[acp] + CO2 + Acyl-carrier protein (R04968, EC 2.3.1.179). Catalysed by 3-oxoacyl-[acyl-carrier-protein] synthase II: OX958_23215.
  3-Oxohexadecanoyl-[acp] <=> (3R)-3-Hydroxypalmitoyl-[acyl-carrier protein]. (3R)-3-Hydroxypalmitoyl-[acyl-carrier protein] + NADP+ <=> 3-Oxohexadecanoyl-[acp] + NADPH + H+ (R04543, EC 1.1.1.100). Catalysed by 3-oxoacyl-[acyl-carrier protein] reductase: OX958_18010, fabG.
  trans-Hexadec-2-enoyl-[acp] <=> Hexadecanoyl-[acp]. Hexadecanoyl-[acp] + NAD+ <=> trans-Hexadec-2-enoyl-[acp] + NADH + H+ (R04969, EC 1.3.1.9). Catalysed by enoyl-[acyl-carrier protein] reductase / trans-2-enoyl-CoA reductase (NAD+): fabV.
  Acetyl-CoA <=> Malonyl-CoA. ATP + Acetyl-CoA + HCO3- <=> ADP + Orthophosphate + Malonyl-CoA (R00742, EC 6.4.1.2). Catalysed by acetyl-CoA/propionyl-CoA carboxylase carboxyl transferase subunit: OX958_23220.
  3-Hydroxypropionyl-CoA <=> Propenoyl-CoA. 3-Hydroxypropionyl-CoA <=> Propenoyl-CoA + H2O (R03045, EC 4.2.1.17). Catalysed by enoyl-CoA hydratase: OX958_12070, OX958_14405.
  Propanoyl-CoA <=> (S)-Methylmalonyl-CoA. ATP + Propanoyl-CoA + HCO3- <=> ADP + Orthophosphate + (S)-Methylmalonyl-CoA (R01859, EC 6.4.1.3). Catalysed by acetyl-CoA/propionyl-CoA carboxylase carboxyl transferase subunit: OX958_23220; propionyl-CoA/long-chain acyl-CoA carboxylase carboxyl transferase subunit: OX958_29295.
  (S)-Methylmalonyl-CoA <=> (R)-Methylmalonyl-CoA. (R)-Methylmalonyl-CoA <=> (S)-Methylmalonyl-CoA (R02765, EC 5.1.99.1). Catalysed by methylmalonyl-CoA/ethylmalonyl-CoA epimerase: mce (OX958_11855).
  Long-chain trans-2-enoyl-[acyl-carrier protein] => Long-chain acyl-[acyl-carrier protein]. Long-chain acyl-[acyl-carrier protein] + NAD+ <=> Long-chain trans-2-enoyl-[acyl-carrier protein] + NADH + H+ (R13261, EC 1.3.1.118). Catalysed by meromycolic acid enoyl-[acyl-carrier protein] reductase: fabI (OX958_19695).
  Very-long-chain trans-2-enoyl-[acyl-carrier protein] => Very-long-chain acyl-[acyl-carrier protein]. Very-long-chain acyl-[acyl-carrier protein] + NAD+ <=> Very-long-chain trans-2-enoyl-[acyl-carrier protein] + NADH + H+ (R13265, EC 1.3.1.118). Catalysed by meromycolic acid enoyl-[acyl-carrier protein] reductase: fabI.
  Ultra-long-chain mono-unsaturated trans-2-enoyl-[acyl-carrier protein] <=> Ultra-long-chain mono-unsaturated acyl-[acyl-carrier protein]. Ultra-long-chain mono-unsaturated acyl-[acyl-carrier protein] + NAD+ <=> Ultra-long-chain mono-unsaturated trans-2-enoyl-[acyl-carrier protein] + NADH + H+ (R13269, EC 1.3.1.118). Catalysed by meromycolic acid enoyl-[acyl-carrier protein] reductase: fabI.
  Ultra-long-chain di-unsaturated trans-2-enoyl-[acyl-carrier protein] <=> Ultra-long-chain di-unsaturated acyl-[acyl-carrier protein]. Ultra-long-chain di-unsaturated acyl-[acyl-carrier protein] + NAD+ <=> Ultra-long-chain di-unsaturated trans-2-enoyl-[acyl-carrier protein] + NADH + H+ (R13273, EC 1.3.1.118). Catalysed by meromycolic acid enoyl-[acyl-carrier protein] reductase: fabI.
  2-Hydroxymuconate <=> gamma-Oxalocrotonate (R03966, EC 5.3.2.6). Catalysed by 4-oxalocrotonate tautomerase: OX958_31240.
  2-Hydroxy-5-methyl-cis,cis-muconate <=> 2-Oxo-5-methyl-cis-muconate (R05389, EC 5.3.2.6). Catalysed by 4-oxalocrotonate tautomerase: OX958_31240.
  Pyruvate <=> Phosphoenolpyruvate. ATP + Pyruvate + Orthophosphate <=> AMP + Phosphoenolpyruvate + Diphosphate (R00206, EC 2.7.9.1). Catalysed by pyruvate, orthophosphate dikinase: ppdK (OX958_24120).
  (2S)-Ethylmalonyl-CoA <=> (2R)-Ethylmalonyl-CoA (R09979, EC 5.1.99.1). Catalysed by methylmalonyl-CoA/ethylmalonyl-CoA epimerase: mce.
  (2R)-Ethylmalonyl-CoA <=> (2S)-Methylsuccinyl-CoA (R09292, EC 5.4.99.63). Catalysed by ethylmalonyl-CoA mutase: OX958_11650.
  Oxaloacetate + Acetyl-CoA <=> Citrate. Citrate + CoA <=> Acetyl-CoA + H2O + Oxaloacetate (R00351, EC 2.3.3.1). Catalysed by citrate synthase: OX958_07390, OX958_11915.
  2-Oxoglutarate <=> L-Glutamate. L-Glutamate + NADP+ + H2O <=> 2-Oxoglutarate + Ammonia + NADPH + H+ (R00248, EC 1.4.1.13). Catalysed by glutamate synthase (NADPH) large chain: gltB (OX958_20705).
  5'-Methylthioadenosine <=> S-Methyl-5-thio-D-ribose 1-phosphate. 5'-Methylthioadenosine + Orthophosphate <=> Adenine + S-Methyl-5-thio-D-ribose 1-phosphate (R01402, EC 2.4.2.28). Catalysed by purine-nucleoside/S-methyl-5'-thioadenosine phosphorylase / adenosine deaminase: pgeF.
  Cobalt-precorrin 4 <=> Cobalt-precorrin 5A. Cobalt-precorrin 4 + S-Adenosyl-L-methionine <=> Cobalt-precorrin 5A + S-Adenosyl-L-homocysteine (R05810, EC 2.1.1.271). Catalysed by precorrin-4/cobalt-precorrin-4 C11-methyltransferase: cobM (OX958_10785).
  Cobalt-dihydro-precorrin 6 <=> Cobalt-precorrin 7. Cobalt-dihydro-precorrin 6 + S-Adenosyl-L-methionine <=> Cobalt-precorrin 7 + S-Adenosyl-L-homocysteine + CO2 (R07774, EC 2.1.1.196). Catalysed by precorrin-6B C5,15-methyltransferase / cobalt-precorrin-6B C5,C15-methyltransferase: cbiE (OX958_10780).
  Cobalt-precorrin 7 <=> Cobalt-precorrin 8. Cobalt-precorrin 7 + S-Adenosyl-L-methionine <=> Cobalt-precorrin 8 + S-Adenosyl-L-homocysteine (R07775, EC 2.1.1.289). Catalysed by precorrin-6B C5,15-methyltransferase / cobalt-precorrin-6B C5,C15-methyltransferase: cbiE.
  Cobalt-precorrin 8 <=> Cobyrinate (R05814, EC 5.4.99.60). Catalysed by precorrin-8X/cobalt-precorrin-8 methylmutase: OX958_11395.
  15-cis-Phytoene <=> all-trans-Phytofluene. 15-cis-Phytoene + Acceptor <=> all-trans-Phytofluene + Reduced acceptor (R09692, EC 1.3.99.28, 1.3.99.29, 1.3.99.31). Catalysed by phytoene desaturase: crtI (OX958_16305).
  all-trans-Phytofluene <=> all-trans-zeta-Carotene. all-trans-Phytofluene + Acceptor <=> all-trans-zeta-Carotene + Reduced acceptor (R04787, EC 1.3.99.28, 1.3.99.29, 1.3.99.31). Catalysed by phytoene desaturase: crtI.
  all-trans-zeta-Carotene <=> all-trans-Neurosporene. all-trans-zeta-Carotene + Reduced acceptor + Oxygen <=> all-trans-Neurosporene + 2 H2O + Acceptor (R04798, EC 1.3.99.26, 1.3.99.28, 1.3.99.31). Catalysed by phytoene desaturase: crtI.
  all-trans-Neurosporene <=> Lycopene. all-trans-Neurosporene + Reduced acceptor + Oxygen <=> Lycopene + Acceptor + 2 H2O (R04800, EC 1.3.99.26, 1.3.99.31). Catalysed by phytoene desaturase: crtI.
  Phosphoenolpyruvate <=> Pyruvate. ATP + Pyruvate <=> ADP + Phosphoenolpyruvate (R00200, EC 2.7.1.40). Catalysed by pyruvate kinase: pyk (OX958_20690).
  (1R,6S)-6-Amino-5-oxocyclohex-2-ene-1-carboxylate <=> (1R,5aS,6R)-4a-Hydroxy-1,4,4a,5,5a,6,9,10a-octahydrophenazine-1,6-dicarboxylate. 2 (1R,6S)-6-Amino-5-oxocyclohex-2-ene-1-carboxylate <=> (1R,5aS,6R)-4a-Hydroxy-1,4,4a,5,5a,6,9,10a-octahydrophenazine-1,6-dicarboxylate + H2O (R11568). Catalysed by phenazine biosynthesis protein: OX958_35200.
  (1R,5aS,6R)-4a-Hydroxy-1,4,4a,5,5a,6,9,10a-octahydrophenazine-1,6-dicarboxylate <=> (1R,6R)-1,4,5,5a,6,9-Hexahydrophenazine-1,6-dicarboxylate. (1R,5aS,6R)-4a-Hydroxy-1,4,4a,5,5a,6,9,10a-octahydrophenazine-1,6-dicarboxylate <=> (1R,6R)-1,4,5,5a,6,9-Hexahydrophenazine-1,6-dicarboxylate + H2O (R11569). Catalysed by phenazine biosynthesis protein: OX958_35200.
  Glutaryl-CoA <=> Crotonoyl-CoA. Glutaryl-CoA + Electron-transferring flavoprotein <=> Crotonoyl-CoA + Reduced electron-transferring flavoprotein + CO2 (R02488, EC 1.3.8.6). Catalysed by glutaryl-CoA dehydrogenase: OX958_21025.
  Isochorismate <=> 2-Succinyl-5-enolpyruvyl-6-hydroxy-3-cyclohexene-1-carboxylate. Isochorismate + 2-Oxoglutarate <=> 2-Succinyl-5-enolpyruvyl-6-hydroxy-3-cyclohexene-1-carboxylate + CO2 (R08165, EC 2.2.1.9). Catalysed by 2-succinyl-5-enolpyruvyl-6-hydroxy-3-cyclohexene-1-carboxylate synthase: menD (OX958_05320).
  2-Succinylbenzoyl-CoA <=> 1,4-Dihydroxy-2-naphthoyl-CoA. 2-Succinylbenzoyl-CoA <=> 1,4-Dihydroxy-2-naphthoyl-CoA + H2O (R07263, EC 4.1.3.36). Catalysed by naphthoate synthase: OX958_34945.
  Precorrin 4 <=> Precorrin 5. S-Adenosyl-L-methionine + Precorrin 4 <=> S-Adenosyl-L-homocysteine + Precorrin 5 (R05181, EC 2.1.1.133). Catalysed by precorrin-4/cobalt-precorrin-4 C11-methyltransferase: cobM.
  Precorrin 5 <=> Precorrin 6X. Precorrin 6X + Acetate + S-Adenosyl-L-homocysteine <=> Precorrin 5 + S-Adenosyl-L-methionine + H2O (R05219, EC 2.1.1.152). Catalysed by precorrin-6A synthase: cobF (OX958_11420).
  Precorrin 6Y <=> Precorrin 8X. 2 S-Adenosyl-L-methionine + Precorrin 6Y <=> 2 S-Adenosyl-L-homocysteine + Precorrin 8X + CO2 (R05149, EC 2.1.1.132). Catalysed by precorrin-6B C5,15-methyltransferase / cobalt-precorrin-6B C5,C15-methyltransferase: cbiE.
  Precorrin 8X <=> Hydrogenobyrinate (R05177, EC 5.4.99.61). Catalysed by precorrin-8X/cobalt-precorrin-8 methylmutase: OX958_11395.
  Hydrogenobyrinate a,c diamide <=> Cob(II)yrinate a,c diamide. Hydrogenobyrinate a,c diamide + Cobalt ion + ATP + H2O <=> Cob(II)yrinate a,c diamide + Orthophosphate + ADP + H+ (R05227, EC 6.6.1.2). Catalysed by cobaltochelatase CobN: cobN (OX958_20430).
  Malonyl-[acp] methyl ester <=> 3-Ketoglutaryl-[acp] methyl ester. Malonyl-[acp] methyl ester + Malonyl-[acyl-carrier protein] <=> 3-Ketoglutaryl-[acp] methyl ester + CO2 + Acyl-carrier protein (R10115, EC 2.3.1.179). Catalysed by 3-oxoacyl-[acyl-carrier-protein] synthase II: OX958_23215.
  3-Ketoglutaryl-[acp] methyl ester <=> 3-Hydroxyglutaryl-[acp] methyl ester. 3-Ketoglutaryl-[acp] methyl ester + NADPH + H+ <=> 3-Hydroxyglutaryl-[acp] methyl ester + NADP+ (R10116, EC 1.1.1.100). Catalysed by 3-oxoacyl-[acyl-carrier protein] reductase: OX958_18010, fabG.
  Glutaryl-[acp] methyl ester <=> 3-Ketopimeloyl-[acp] methyl ester. Glutaryl-[acp] methyl ester + Malonyl-[acyl-carrier protein] <=> 3-Ketopimeloyl-[acp] methyl ester + CO2 + Acyl-carrier protein (R10119, EC 2.3.1.179). Catalysed by 3-oxoacyl-[acyl-carrier-protein] synthase II: OX958_23215.
  3-Ketopimeloyl-[acp] methyl ester <=> 3-Hydroxypimeloyl-[acp] methyl ester. 3-Ketopimeloyl-[acp] methyl ester + NADPH + H+ <=> 3-Hydroxypimeloyl-[acp] methyl ester + NADP+ (R10120, EC 1.1.1.100). Catalysed by 3-oxoacyl-[acyl-carrier protein] reductase: OX958_18010, fabG.
  2,5-Diamino-6-(5-phospho-D-ribosylamino)pyrimidin-4(3H)-one <=> 5-Amino-6-(5'-phosphoribosylamino)uracil. 2,5-Diamino-6-(5-phospho-D-ribosylamino)pyrimidin-4(3H)-one + H2O <=> 5-Amino-6-(5'-phosphoribosylamino)uracil + Ammonia (R03459, EC 3.5.4.26). Catalysed by diaminohydroxyphosphoribosylaminopyrimidine deaminase / 5-amino-6-(5-phosphoribosylamino)uracil reductase: ribD (OX958_10835).
  5-Amino-6-(5'-phosphoribosylamino)uracil <=> 5-Amino-6-(5'-phospho-D-ribitylamino)uracil. 5-Amino-6-(5'-phospho-D-ribitylamino)uracil + NADP+ <=> 5-Amino-6-(5'-phosphoribosylamino)uracil + NADPH + H+ (R03458, EC 1.1.1.193). Catalysed by diaminohydroxyphosphoribosylaminopyrimidine deaminase / 5-amino-6-(5-phosphoribosylamino)uracil reductase: ribD.
  5-Amino-6-(1-D-ribitylamino)uracil + L-3,4-Dihydroxybutan-2-one 4-phosphate <=> 6,7-Dimethyl-8-(D-ribityl)lumazine. 5-Amino-6-(1-D-ribitylamino)uracil + L-3,4-Dihydroxybutan-2-one 4-phosphate <=> 6,7-Dimethyl-8-(D-ribityl)lumazine + 2 H2O + Orthophosphate (R04457, EC 2.5.1.78). Catalysed by 6,7-dimethyl-8-ribityllumazine synthase: ribH (OX958_10855).
  D-Xylulose <=> D-Xylulose 5-phosphate. ATP + D-Xylulose <=> ADP + D-Xylulose 5-phosphate (R01639, EC 2.7.1.17). Catalysed by xylulokinase: xylB (OX958_29695).
  L-Cystathionine <=> L-Homocysteine. L-Cystathionine + H2O <=> L-Homocysteine + Ammonia + Pyruvate (R01286, EC 4.4.1.13). Catalysed by cysteine-S-conjugate beta-lyase: OX958_15725.
  L-Homocysteine <=> L-Methionine. 5-Methyltetrahydrofolate + L-Homocysteine <=> Tetrahydrofolate + L-Methionine (R00946, EC 2.1.1.13). Catalysed by 5-methyltetrahydrofolate--homocysteine methyltransferase: metH (OX958_07725).
  Cob(II)yrinate a,c diamide <=> Adenosyl cobyrinate a,c diamide. 2 ATP + 2 Cob(II)yrinate a,c diamide + [Reduced NADPH---hemoprotein reductase] <=> 2 Triphosphate + 2 Adenosyl cobyrinate a,c diamide + [Oxidized NADPH---hemoprotein reductase] (R12184, EC 2.5.1.17). Catalysed by cob(I)alamin adenosyltransferase: cobO (OX958_20410).
  Phenylacetic acid <=> Phenylacetyl-CoA. ATP + Phenylacetic acid + CoA <=> AMP + Diphosphate + Phenylacetyl-CoA (R02539, EC 6.2.1.30). Catalysed by phenylacetate-CoA ligase: paaF (OX958_02790).
  Phenylacetyl-CoA <=> 2-(1,2-Epoxy-1,2-dihydrophenyl)acetyl-CoA. Phenylacetyl-CoA + Oxygen + NADPH + H+ <=> 2-(1,2-Epoxy-1,2-dihydrophenyl)acetyl-CoA + H2O + NADP+ (R09838, EC 1.14.13.149). Catalysed by ring-1,2-phenylacetyl-CoA epoxidase subunit PaaA: paaA (OX958_21210); ring-1,2-phenylacetyl-CoA epoxidase subunit PaaB: paaB (OX958_21205); ring-1,2-phenylacetyl-CoA epoxidase subunit PaaC: paaC (OX958_21200); ring-1,2-phenylacetyl-CoA epoxidase subunit PaaD: paaJ (OX958_21195); ring-1,2-phenylacetyl-CoA epoxidase subunit PaaE: paaK (OX958_21190).
  5-Carboxy-2-pentenoyl-CoA <=> (3S)-3-Hydroxyadipyl-CoA. 5-Carboxy-2-pentenoyl-CoA + H2O <=> (3S)-3-Hydroxyadipyl-CoA (R06942, EC 4.2.1.17). Catalysed by enoyl-CoA hydratase: OX958_12070, OX958_14405.
  [Dihydrolipoyllysine-residue (2-methylpropanoyl)transferase] S-(3-methylbutanoyl)dihydrolipoyllysine <=> 3-Methylbutanoyl-CoA + Enzyme N6-(dihydrolipoyl)lysine. 3-Methylbutanoyl-CoA + Enzyme N6-(dihydrolipoyl)lysine <=> CoA + [Dihydrolipoyllysine-residue (2-methylpropanoyl)transferase] S-(3-methylbutanoyl)dihydrolipoyllysine (R04097, EC 2.3.1.168). Catalysed by 2-oxoisovalerate dehydrogenase E2 component (dihydrolipoyl transacylase): OX958_04125.
  3-Methylbutanoyl-CoA <=> 3-Methylcrotonyl-CoA. 3-Methylbutanoyl-CoA + FAD <=> 3-Methylcrotonyl-CoA + FADH2 (R04095, EC 1.3.8.7). Catalysed by acyl-CoA dehydrogenase: OX958_00900, OX958_14050.
  (S)-3-Hydroxy-3-methylglutaryl-CoA <=> Acetoacetate. (S)-3-Hydroxy-3-methylglutaryl-CoA <=> Acetyl-CoA + Acetoacetate (R01360, EC 4.1.3.4). Catalysed by hydroxymethylglutaryl-CoA lyase: OX958_00725.
  Oxaloacetate <=> L-Aspartate. L-Aspartate + 2-Oxoglutarate <=> Oxaloacetate + L-Glutamate (R00355, EC 2.6.1.1). Catalysed by aspartate aminotransferase: OX958_05915.
  N-Acetyl-L-citrulline <=> L-Citrulline. N-Acetyl-L-citrulline + H2O <=> Acetate + L-Citrulline (R09107, EC 3.5.1.16). Catalysed by acetylornithine deacetylase: OX958_10440.
  Indoleglycerol phosphate <=> Indole. Indoleglycerol phosphate <=> Indole + D-Glyceraldehyde 3-phosphate (R02340, EC 4.2.1.20). Catalysed by tryptophan synthase alpha chain: trpA; tryptophan synthase beta chain: OX958_05905.
  L-Gulonate <=> L-Gulono-1,4-lactone. L-Gulono-1,4-lactone + H2O <=> L-Gulonate (R02933, EC 3.1.1.17). Catalysed by gluconolactonase: OX958_29470.
  5,10-Methylenetetrahydrofolate <=> 5-Methyltetrahydrofolate. 5-Methyltetrahydrofolate + NAD+ <=> 5,10-Methylenetetrahydrofolate + NADH + H+ (R07168, EC 1.5.1.54). Catalysed by methylenetetrahydrofolate reductase (NADH): metF (OX958_21790).
  2-Oxo-3-hydroxy-4-phosphobutanoate <=> O-Phospho-4-hydroxy-L-threonine. O-Phospho-4-hydroxy-L-threonine + 2-Oxoglutarate <=> 2-Oxo-3-hydroxy-4-phosphobutanoate + L-Glutamate (R05085, EC 2.6.1.52). Catalysed by phosphoserine aminotransferase: serC.
  Pyridoxine phosphate <=> Pyridoxal phosphate. Pyridoxine phosphate + Oxygen <=> Hydrogen peroxide + Pyridoxal phosphate (R00278, EC 1.4.3.5). Catalysed by pyridoxamine 5'-phosphate oxidase: pdxH (OX958_07405).
  L-4-Hydroxyphenylglycine + L-Arginine + L-Serine <=> Nocardicin G. 5 ATP + 3 L-4-Hydroxyphenylglycine + L-Arginine + L-Serine + H2O <=> 5 AMP + 5 Diphosphate + Nocardicin G + L-4-Hydroxyphenylglycyl-L-arginine (R10880). Catalysed by MbtH protein: OX958_14120.
